Metabolic pathways - Pseudomonas vanderleydeniana (part 3 of 10)
KEGG pathway pvw01100
Organism: Pseudomonas vanderleydeniana (Prokaryotes > Bacteria > other Gammaproteobacteria > Pseudomonas)
Projected from a reference pathway through KEGG orthologs, so not all of it need apply to this organism.

## C5 isoprenoid biosynthesis, non-mevalonate pathway (module M00096, complete in this genome)
4. 4-(Cytidine 5'-diphospho)-2-C-methyl-D-erythritol <=> 2-Phospho-4-(cytidine 5'-diphospho)-2-C-methyl-D-erythritol. 4-(Cytidine 5'-diphospho)-2-C-methyl-D-erythritol + ATP <=> 2-Phospho-4-(cytidine 5'-diphospho)-2-C-methyl-D-erythritol + ADP (R05634, EC 2.7.1.148). Catalysed by 4-diphosphocytidyl-2-C-methyl-D-erythritol kinase: ispE (HU752_028175).
5. 2-Phospho-4-(cytidine 5'-diphospho)-2-C-methyl-D-erythritol <=> 2-C-Methyl-D-erythritol 2,4-cyclodiphosphate. 2-Phospho-4-(cytidine 5'-diphospho)-2-C-methyl-D-erythritol <=> 2-C-Methyl-D-erythritol 2,4-cyclodiphosphate + CMP (R05637, EC 4.6.1.12). Catalysed by 2-C-methyl-D-erythritol 2,4-cyclodiphosphate synthase: ispF (HU752_007050).
6. 2-C-Methyl-D-erythritol 2,4-cyclodiphosphate <=> 1-Hydroxy-2-methyl-2-butenyl 4-diphosphate. 2-C-Methyl-D-erythritol 2,4-cyclodiphosphate + 2 Reduced ferredoxin <=> 1-Hydroxy-2-methyl-2-butenyl 4-diphosphate + H2O + 2 Oxidized ferredoxin (R08689, EC 1.17.7.1). Catalysed by (E)-4-hydroxy-3-methylbut-2-enyl-diphosphate synthase: ispG (HU752_006345). Alternatively: 1-Hydroxy-2-methyl-2-butenyl 4-diphosphate + H2O + Oxidized flavodoxin <=> 2-C-Methyl-D-erythritol 2,4-cyclodiphosphate + Reduced flavodoxin (R10859, EC 1.17.7.3). Catalysed by (E)-4-hydroxy-3-methylbut-2-enyl-diphosphate synthase: ispG.
7. 1-Hydroxy-2-methyl-2-butenyl 4-diphosphate <=> Isopentenyl diphosphate. 1-Hydroxy-2-methyl-2-butenyl 4-diphosphate + 2 Reduced ferredoxin + 2 H+ <=> Isopentenyl diphosphate + 2 Oxidized ferredoxin + H2O (R05884, EC 1.17.7.4). Catalysed by 4-hydroxy-3-methylbut-2-en-1-yl diphosphate reductase: ispH (HU752_005210).
8. Isopentenyl diphosphate <=> Dimethylallyl diphosphate (R01123, EC 5.3.3.2). Catalysed by isopentenyl-diphosphate Delta-isomerase: idi (HU752_016915).

## Deoxyribonucleotide biosynthesis, ADP/GDP/CDP/UDP => dATP/dGTP/dCTP/dUTP (module M00053, complete in this genome)
1. ADP <=> dADP. dADP + Thioredoxin disulfide + H2O <=> Thioredoxin + ADP (R02017, EC 1.17.4.1). Catalysed by ribonucleoside-diphosphate reductase alpha chain: HU752_025875; ribonucleoside-diphosphate reductase beta chain: HU752_018700, HU752_026130.
2. dADP <=> dATP. ATP + dADP <=> ADP + dATP (R01137, EC 2.7.4.6). Catalysed by nucleoside-diphosphate kinase: ndk (HU752_006325).
3. New starting compound: GDP <=> dGDP. dGDP + Thioredoxin disulfide + H2O <=> GDP + Thioredoxin (R02019, EC 1.17.4.1). Catalysed by ribonucleoside-diphosphate reductase alpha chain: HU752_025875; ribonucleoside-diphosphate reductase beta chain: HU752_018700, HU752_026130.
4. dGDP <=> dGTP. ATP + dGDP <=> ADP + dGTP (R01857, EC 2.7.4.6). Catalysed by nucleoside-diphosphate kinase: ndk.
5. New starting compound: CDP <=> dCDP. dCDP + Thioredoxin disulfide + H2O <=> Thioredoxin + CDP (R02024, EC 1.17.4.1). Catalysed by ribonucleoside-diphosphate reductase alpha chain: HU752_025875; ribonucleoside-diphosphate reductase beta chain: HU752_018700, HU752_026130.
6. dCDP <=> dCTP. ATP + dCDP <=> ADP + dCTP (R02326, EC 2.7.4.6). Catalysed by nucleoside-diphosphate kinase: ndk.
7. New starting compound: UDP <=> dUDP. dUDP + Thioredoxin disulfide + H2O <=> Thioredoxin + UDP (R02018, EC 1.17.4.1). Catalysed by ribonucleoside-diphosphate reductase alpha chain: HU752_025875; ribonucleoside-diphosphate reductase beta chain: HU752_018700, HU752_026130.
8. dUDP <=> dUTP. ATP + dUDP <=> ADP + dUTP (R02331, EC 2.7.4.6). Catalysed by nucleoside-diphosphate kinase: ndk.

## Gluconeogenesis, oxaloacetate => fructose-6P (module M00003, complete in this genome)
1. Oxaloacetate <=> Phosphoenolpyruvate. ATP + Oxaloacetate <=> ADP + Phosphoenolpyruvate + CO2 (R00341, EC 4.1.1.49). Catalysed by phosphoenolpyruvate carboxykinase (ATP): HU752_031080.
2. Phosphoenolpyruvate <=> 2-Phospho-D-glycerate. 2-Phospho-D-glycerate <=> Phosphoenolpyruvate + H2O (R00658, EC 4.2.1.11). Catalysed by enolase 1/2/3: eno (HU752_007020).
3. 2-Phospho-D-glycerate <=> 3-Phospho-D-glycerate (R01518, EC 5.4.2.12). Catalysed by 2,3-bisphosphoglycerate-independent phosphoglycerate mutase: gpmI (HU752_002680).
4. 3-Phospho-D-glycerate <=> 3-Phospho-D-glyceroyl phosphate. ATP + 3-Phospho-D-glycerate <=> ADP + 3-Phospho-D-glyceroyl phosphate (R01512, EC 2.7.2.3). Catalysed by phosphoglycerate kinase: HU752_030450.
5. 3-Phospho-D-glyceroyl phosphate <=> D-Glyceraldehyde 3-phosphate. D-Glyceraldehyde 3-phosphate + Orthophosphate + NAD+ <=> 3-Phospho-D-glyceroyl phosphate + NADH + H+ (R01061, EC 1.2.1.12). Catalysed by glyceraldehyde 3-phosphate dehydrogenase (phosphorylating): HU752_010250, gap (HU752_026470).
6. D-Glyceraldehyde 3-phosphate <=> Glycerone phosphate (R01015, EC 5.3.1.1). Catalysed by triosephosphate isomerase (TIM): tpiA (HU752_028695).
7. Glycerone phosphate + D-Glyceraldehyde 3-phosphate <=> D-Fructose 1,6-bisphosphate. D-Fructose 1,6-bisphosphate <=> Glycerone phosphate + D-Glyceraldehyde 3-phosphate (R01068, EC 4.1.2.13). Catalysed by fructose-bisphosphate aldolase, class II: fba (HU752_030440).
8. D-Fructose 1,6-bisphosphate <=> D-Fructose 6-phosphate. D-Fructose 1,6-bisphosphate + H2O <=> D-Fructose 6-phosphate + Orthophosphate (R00762, EC 3.1.3.11). Catalysed by fructose-1,6-bisphosphatase I: HU752_002770.

## Siroheme biosynthesis, glutamyl-tRNA => siroheme (module M00846, complete in this genome)
1. L-Glutamyl-tRNA(Glu) <=> (S)-4-Amino-5-oxopentanoate. Reaction R04109 (hemA), as in step 2 of module M00121.
2. (S)-4-Amino-5-oxopentanoate <=> 5-Aminolevulinate. Reaction R02272 (hemL), as in step 3 of module M00121.
3. 5-Aminolevulinate <=> Porphobilinogen. Reaction R00036 (hemB), as in step 4 of module M00121.
4. Porphobilinogen <=> Hydroxymethylbilane. Reaction R00084 (hemC), as in step 5 of module M00121.
5. Hydroxymethylbilane <=> Uroporphyrinogen III. Reaction R03165 (HU752_031465), as in step 6 of module M00121.
6. Uroporphyrinogen III <=> Precorrin 2. 2 S-Adenosyl-L-methionine + Uroporphyrinogen III <=> 2 S-Adenosyl-L-homocysteine + Precorrin 2 (R03194, EC 2.1.1.107). Catalysed by uroporphyrin-III C-methyltransferase / precorrin-2 dehydrogenase / sirohydrochlorin ferrochelatase: cysG (HU752_022710); uroporphyrin-III C-methyltransferase: cobA (HU752_019080); uroporphyrin-III C-methyltransferase: HU752_031460.
7. Precorrin 2 <=> Sirohydrochlorin. Precorrin 2 + NAD+ <=> Sirohydrochlorin + NADH + H+ (R03947, EC 1.3.1.76). Catalysed by uroporphyrin-III C-methyltransferase / precorrin-2 dehydrogenase / sirohydrochlorin ferrochelatase: cysG.
8. Sirohydrochlorin <=> Siroheme. Siroheme + 2 H+ <=> Fe2+ + Sirohydrochlorin (R02864, EC 4.99.1.4). Catalysed by uroporphyrin-III C-methyltransferase / precorrin-2 dehydrogenase / sirohydrochlorin ferrochelatase: cysG.

## PreQ1 biosynthesis, GTP => 7-Aminomethyl-7-deazaguanine (module M00988, complete in this genome)
1. GTP <=> Formamidopyrimidine nucleoside triphosphate. Reaction R00428 (folE, HU752_000760), as in step 1 of module M00126.
2. Formamidopyrimidine nucleoside triphosphate <=> 2,5-Diaminopyrimidine nucleoside triphosphate. Reaction R05046 (folE, HU752_000760), as in step 2 of module M00126.
3. 2,5-Diaminopyrimidine nucleoside triphosphate <=> 2,5-Diamino-6-(5'-triphosphoryl-3',4'-trihydroxy-2'-oxopentyl)-amino-4-oxopyrimidine. Reaction R05048 (folE, HU752_000760), as in step 3 of module M00126.
4. 2,5-Diamino-6-(5'-triphosphoryl-3',4'-trihydroxy-2'-oxopentyl)-amino-4-oxopyrimidine <=> 7,8-Dihydroneopterin 3'-triphosphate. Reaction R04639 (folE, HU752_000760), as in step 4 of module M00126.
5. 7,8-Dihydroneopterin 3'-triphosphate <=> 6-Carboxy-5,6,7,8-tetrahydropterin. 7,8-Dihydroneopterin 3'-triphosphate + H2O <=> 6-Carboxy-5,6,7,8-tetrahydropterin + Acetaldehyde + Triphosphate (R09959, EC 4.1.2.50). Catalysed by 6-pyruvoyltetrahydropterin/6-carboxytetrahydropterin synthase: queD (HU752_022940).
6. 6-Carboxy-5,6,7,8-tetrahydropterin <=> 7-Carboxy-7-carbaguanine. 6-Carboxy-5,6,7,8-tetrahydropterin <=> 7-Carboxy-7-carbaguanine + Ammonia (R10002, EC 4.3.99.3). Catalysed by 7-carboxy-7-deazaguanine synthase: queE (HU752_008330).
7. 7-Carboxy-7-carbaguanine <=> 7-Cyano-7-carbaguanine. 2 ATP + Ammonia + 7-Carboxy-7-carbaguanine <=> 2 AMP + 2 Diphosphate + 7-Cyano-7-carbaguanine (R09978, EC 6.3.4.20). Catalysed by 7-cyano-7-deazaguanine synthase: queC (HU752_008335).
8. 7-Cyano-7-carbaguanine <=> 7-Aminomethyl-7-carbaguanine. 7-Aminomethyl-7-carbaguanine + 2 NADP+ <=> 7-Cyano-7-carbaguanine + 2 NADPH + 2 H+ (R07605, EC 1.7.1.13). Catalysed by 7-cyano-7-deazaguanine reductase: queF (HU752_010310).

## Methylcitrate cycle (module M00982, complete in this genome)
1. Oxaloacetate + Propanoyl-CoA <=> 2-Methylcitrate. 2-Methylcitrate + CoA <=> Propanoyl-CoA + Oxaloacetate + H2O (R00931, EC 2.3.3.5). Catalysed by 2-methylcitrate synthase: prpC.
2. 2-Methylcitrate <=> 2-Methyl-trans-aconitate. 2-Methylcitrate <=> 2-Methyl-trans-aconitate + H2O (R11263, EC 4.2.1.117). Catalysed by 2-methylcitrate dehydratase (2-methyl-trans-aconitate forming): HU752_014970, acnD (HU752_024925).
3. 2-Methyl-trans-aconitate <=> (Z)-But-2-ene-1,2,3-tricarboxylate (R11264, EC 5.3.3.-). Catalysed by 2-methylaconitate isomerase: prpF (HU752_014965), prpF (HU752_024920).
4. (Z)-But-2-ene-1,2,3-tricarboxylate <=> (2S,3R)-3-Hydroxybutane-1,2,3-tricarboxylate. (2S,3R)-3-Hydroxybutane-1,2,3-tricarboxylate <=> (Z)-But-2-ene-1,2,3-tricarboxylate + H2O (R04425, EC 4.2.1.99). Catalysed by aconitate hydratase 2 / 2-methylisocitrate dehydratase: acnB; aconitate hydratase A / 2-methylisocitrate dehydratase: acnA.
5. (2S,3R)-3-Hydroxybutane-1,2,3-tricarboxylate <=> Succinate. (2S,3R)-3-Hydroxybutane-1,2,3-tricarboxylate <=> Pyruvate + Succinate (R00409, EC 4.1.3.30). Catalysed by isocitrate/methylisocitrate lyase: aceA (HU752_022825); methylisocitrate lyase: prpB (HU752_024935).
6. Succinate <=> Fumarate. Reaction R02164 (sdhA, HU752_025300, sdhC, sdhD), as in step 8 of module M00009.
7. Fumarate <=> (S)-Malate. Reaction R01082 (HU752_008090, HU752_009670, fumC, HU752_027955), as in step 9 of module M00009.
8. (S)-Malate <=> Oxaloacetate. Reaction R00361 (mqo), as in step 10 of module M00009.

## Shikimate pathway, phosphoenolpyruvate + erythrose-4P => chorismate (module M00022, complete in this genome)
1. Phosphoenolpyruvate + D-Erythrose 4-phosphate <=> 2-Dehydro-3-deoxy-D-arabino-heptonate 7-phosphate. Phosphoenolpyruvate + D-Erythrose 4-phosphate + H2O <=> 2-Dehydro-3-deoxy-D-arabino-heptonate 7-phosphate + Orthophosphate (R01826, EC 2.5.1.54). Catalysed by 3-deoxy-7-phosphoheptulonate synthase: HU752_022310, HU752_024050, HU752_025005.
2. 2-Dehydro-3-deoxy-D-arabino-heptonate 7-phosphate <=> 3-Dehydroquinate. 2-Dehydro-3-deoxy-D-arabino-heptonate 7-phosphate <=> 3-Dehydroquinate + Orthophosphate (R03083, EC 4.2.3.4). Catalysed by 3-dehydroquinate synthase: aroB (HU752_003050), HU752_018870.
3. 3-Dehydroquinate <=> 3-Dehydroshikimate. 3-Dehydroquinate <=> 3-Dehydroshikimate + H2O (R03084, EC 4.2.1.10). Catalysed by 3-dehydroquinate dehydratase II: aroQ (HU752_004060), aroQ (HU752_004905), HU752_023900.
4. 3-Dehydroshikimate <=> Shikimate. Shikimate + NADP+ <=> 3-Dehydroshikimate + NADPH + H+ (R02413, EC 1.1.1.25). Catalysed by shikimate dehydrogenase: aroE (HU752_001185).
5. Shikimate <=> Shikimate 3-phosphate. ATP + Shikimate <=> ADP + Shikimate 3-phosphate (R02412, EC 2.7.1.71). Catalysed by shikimate kinase: aroK (HU752_003045).
6. Shikimate 3-phosphate <=> 5-O-(1-Carboxyvinyl)-3-phosphoshikimate. Phosphoenolpyruvate + Shikimate 3-phosphate <=> Orthophosphate + 5-O-(1-Carboxyvinyl)-3-phosphoshikimate (R03460, EC 2.5.1.19). Catalysed by 3-phosphoshikimate 1-carboxyvinyltransferase: HU752_014055.
7. 5-O-(1-Carboxyvinyl)-3-phosphoshikimate <=> Chorismate. 5-O-(1-Carboxyvinyl)-3-phosphoshikimate <=> Chorismate + Orthophosphate (R01714, EC 4.2.3.5). Catalysed by chorismate synthase: aroC (HU752_009555).

## NAD biosynthesis, aspartate => quinolinate => NAD (module M00115, complete in this genome)
1. L-Aspartate <=> Iminoaspartate. L-Aspartate + Oxygen <=> Iminoaspartate + Hydrogen peroxide (R00481, EC 1.4.3.16). Catalysed by L-aspartate oxidase: nadB (HU752_007205). Alternatively: L-Aspartate + NAD+ <=> Iminoaspartate + NADH + H+ (R07410, EC 1.4.1.21). Catalysed by aspartate dehydrogenase: HU752_013715. Alternatively: L-Aspartate + NADP+ <=> Iminoaspartate + NADPH + H+ (R07407, EC 1.4.1.21). Catalysed by aspartate dehydrogenase: HU752_013715.
2. Iminoaspartate <=> Quinolinate. Quinolinate + 2 H2O + Orthophosphate <=> Iminoaspartate + Glycerone phosphate (R04292, EC 2.5.1.72). Catalysed by quinolinate synthase: nadA (HU752_008410).
3. Quinolinate <=> Nicotinate D-ribonucleotide. Nicotinate D-ribonucleotide + Diphosphate + CO2 <=> Quinolinate + 5-Phospho-alpha-D-ribose 1-diphosphate (R03348, EC 2.4.2.19). Catalysed by nicotinate-nucleotide pyrophosphorylase (carboxylating): nadC (HU752_005385).
4. Nicotinate D-ribonucleotide <=> Deamino-NAD+. ATP + Nicotinate D-ribonucleotide <=> Diphosphate + Deamino-NAD+ (R03005, EC 2.7.7.18). Catalysed by nicotinate-nucleotide adenylyltransferase: nadD (HU752_004550).
5. Deamino-NAD+ <=> NAD+. ATP + Deamino-NAD+ + Ammonia <=> AMP + Diphosphate + NAD+ (R00189, EC 6.3.1.5). Catalysed by NAD+ synthase: nadE (HU752_003725), nadE (HU752_013250).

## Pyridoxal phosphate biosynthesis, erythrose-4P => pyridoxal-P (module M00124, complete in this genome)
1. D-Erythrose 4-phosphate <=> 4-Phospho-D-erythronate. D-Erythrose 4-phosphate + NAD+ + H2O <=> 4-Phospho-D-erythronate + NADH + H+ (R01825, EC 1.2.1.72). Catalysed by D-erythrose 4-phosphate dehydrogenase: epd (HU752_030455).
2. 4-Phospho-D-erythronate <=> 2-Oxo-3-hydroxy-4-phosphobutanoate. 4-Phospho-D-erythronate + NAD+ <=> 2-Oxo-3-hydroxy-4-phosphobutanoate + NADH + H+ (R04210, EC 1.1.1.290). Catalysed by erythronate-4-phosphate dehydrogenase: pdxB (HU752_023720).
3. 2-Oxo-3-hydroxy-4-phosphobutanoate <=> O-Phospho-4-hydroxy-L-threonine. O-Phospho-4-hydroxy-L-threonine + 2-Oxoglutarate <=> 2-Oxo-3-hydroxy-4-phosphobutanoate + L-Glutamate (R05085, EC 2.6.1.52). Catalysed by phosphoserine aminotransferase: serC (HU752_009745).
4. O-Phospho-4-hydroxy-L-threonine <=> 2-Amino-3-oxo-4-phosphonooxybutyrate. O-Phospho-4-hydroxy-L-threonine + NAD+ <=> 2-Amino-3-oxo-4-phosphonooxybutyrate + NADH + H+ (R05681, EC 1.1.1.262). Catalysed by 4-hydroxythreonine-4-phosphate dehydrogenase: pdxA (HU752_029685).
5. 2-Amino-3-oxo-4-phosphonooxybutyrate <=> 3-Amino-2-oxopropyl phosphate. 2-Amino-3-oxo-4-phosphonooxybutyrate <=> 3-Amino-2-oxopropyl phosphate + CO2 (R07406, EC 1.1.1.262). Catalysed by 4-hydroxythreonine-4-phosphate dehydrogenase: pdxA.
6. 3-Amino-2-oxopropyl phosphate <=> Pyridoxine phosphate. 3-Amino-2-oxopropyl phosphate + 1-Deoxy-D-xylulose 5-phosphate <=> Pyridoxine phosphate + Orthophosphate + 2 H2O (R05838, EC 2.6.99.2). Catalysed by pyridoxine 5-phosphate synthase: pdxJ (HU752_006445).
7. Pyridoxine phosphate <=> Pyridoxal phosphate. Pyridoxine phosphate + Oxygen <=> Hydrogen peroxide + Pyridoxal phosphate (R00278, EC 1.4.3.5). Catalysed by pyridoxamine 5'-phosphate oxidase: pdxH (HU752_026620).

## Betaine degradation, bacteria, betaine => pyruvate (module M00975, complete in this genome)
1. Betaine <=> N,N-Dimethylglycine. Betaine + NADH + H+ + Oxygen <=> N,N-Dimethylglycine + NAD+ + Formaldehyde + H2O (R13016, EC 1.14.13.251). Catalysed by glycine betaine monooxygenase A: HU752_014435, gbcA (HU752_030140); glycine betaine monooxygenase B: gbcB (HU752_030135).
2. N,N-Dimethylglycine <=> Sarcosine. N,N-Dimethylglycine + 2 Oxidized ferredoxin + H2O <=> Sarcosine + Formaldehyde + 2 Reduced ferredoxin + 2 H+ (R13028, EC 1.5.7.3). Catalysed by N,N-dimethylglycine/sarcosine dehydrogenase: dgcA (HU752_030240); N,N-dimethylglycine/sarcosine dehydrogenase ferredoxin subunit: dgcB (HU752_030235); N,N-dimethylglycine/sarcosine catabolism electron transfer flavoprotein subunit alpha: HU752_030230; N,N-dimethylglycine/sarcosine catabolism electron transfer flavoprotein subunit beta: HU752_030225.
3. Sarcosine <=> Glycine. Sarcosine + H2O + Oxygen <=> Glycine + Formaldehyde + Hydrogen peroxide (R00610, EC 1.5.3.1). Catalysed by sarcosine oxidase, subunit alpha: HU752_021885, HU752_030090; sarcosine oxidase, subunit beta: HU752_021875, HU752_030100; sarcosine oxidase, subunit delta: HU752_021880, HU752_030095; sarcosine oxidase, subunit gamma: HU752_021890, HU752_030085. Alternatively: Sarcosine + Tetrahydrofolate + Oxygen <=> Glycine + 5,10-Methylenetetrahydrofolate + Hydrogen peroxide (R12967, EC 1.5.3.24). Catalysed by sarcosine oxidase, subunit alpha: HU752_021885, HU752_030090; sarcosine oxidase, subunit beta: HU752_021875, HU752_030100; sarcosine oxidase, subunit delta: HU752_021880, HU752_030095; sarcosine oxidase, subunit gamma: HU752_021890, HU752_030085. Alternatively: Sarcosine + 2 Oxidized ferredoxin + H2O <=> Glycine + Formaldehyde + 2 Reduced ferredoxin + 2 H+ (R13029, EC 1.5.7.3). Catalysed by N,N-dimethylglycine/sarcosine dehydrogenase: dgcA; N,N-dimethylglycine/sarcosine dehydrogenase ferredoxin subunit: dgcB; N,N-dimethylglycine/sarcosine catabolism electron transfer flavoprotein subunit alpha: HU752_030230; N,N-dimethylglycine/sarcosine catabolism electron transfer flavoprotein subunit beta: HU752_030225.
4. Glycine <=> L-Serine. 5,10-Methylenetetrahydrofolate + Glycine + H2O <=> Tetrahydrofolate + L-Serine (R00945, EC 2.1.2.1). Catalysed by glycine hydroxymethyltransferase: HU752_005070, HU752_030105.
5. L-Serine <=> Pyruvate. L-Serine <=> Pyruvate + Ammonia (R00220, EC 4.3.1.17, 4.3.1.19). Catalysed by L-serine dehydratase: HU752_007245, HU752_030325; threonine dehydratase: ilvA (HU752_017520), ilvA (HU752_031010).

## UDP-MurNAc biosynthesis, Fru-6P => UDP-MurNAc (module M00995, complete in this genome)
1. D-Fructose 6-phosphate <=> D-Glucosamine 6-phosphate. L-Glutamine + D-Fructose 6-phosphate <=> L-Glutamate + D-Glucosamine 6-phosphate (R00768, EC 2.6.1.16). Catalysed by glutamine---fructose-6-phosphate transaminase (isomerizing): glmS (HU752_000950), HU752_006475.
2. D-Glucosamine 6-phosphate <=> alpha-D-Glucosamine 1-phosphate. alpha-D-Glucosamine 1-phosphate <=> D-Glucosamine 6-phosphate (R02060, EC 5.4.2.10). Catalysed by phosphoglucosamine mutase: glmM (HU752_028700).
3. alpha-D-Glucosamine 1-phosphate <=> N-Acetyl-alpha-D-glucosamine 1-phosphate. Acetyl-CoA + alpha-D-Glucosamine 1-phosphate <=> CoA + N-Acetyl-alpha-D-glucosamine 1-phosphate (R05332, EC 2.3.1.157). Catalysed by bifunctional UDP-N-acetylglucosamine pyrophosphorylase / glucosamine-1-phosphate N-acetyltransferase: glmU (HU752_000960).
4. N-Acetyl-alpha-D-glucosamine 1-phosphate <=> UDP-N-acetyl-alpha-D-glucosamine. UTP + N-Acetyl-alpha-D-glucosamine 1-phosphate <=> Diphosphate + UDP-N-acetyl-alpha-D-glucosamine (R00416, EC 2.7.7.23). Catalysed by bifunctional UDP-N-acetylglucosamine pyrophosphorylase / glucosamine-1-phosphate N-acetyltransferase: glmU.
5. UDP-N-acetyl-alpha-D-glucosamine <=> UDP-N-acetyl-3-(1-carboxyvinyl)-D-glucosamine. Phosphoenolpyruvate + UDP-N-acetyl-alpha-D-glucosamine <=> UDP-N-acetyl-3-(1-carboxyvinyl)-D-glucosamine + Orthophosphate (R00660, EC 2.5.1.7). Catalysed by UDP-N-acetylglucosamine 1-carboxyvinyltransferase: murA (HU752_027860).
6. UDP-N-acetyl-3-(1-carboxyvinyl)-D-glucosamine <=> UDP-N-acetylmuramate. UDP-N-acetylmuramate + NAD+ <=> UDP-N-acetyl-3-(1-carboxyvinyl)-D-glucosamine + NADH + H+ (R03191, EC 1.3.1.98). Catalysed by UDP-N-acetylmuramate dehydrogenase: murB (HU752_024570). Alternatively: UDP-N-acetylmuramate + NADP+ <=> UDP-N-acetyl-3-(1-carboxyvinyl)-D-glucosamine + NADPH + H+ (R03192, EC 1.3.1.98). Catalysed by UDP-N-acetylmuramate dehydrogenase: murB.

## Tryptophan biosynthesis, chorismate => tryptophan (module M00023, complete in this genome)
1. Chorismate <=> Anthranilate. Chorismate + Ammonia <=> Anthranilate + Pyruvate + H2O (R00985, EC 4.1.3.27). Catalysed by anthranilate synthase component I: trpE (HU752_029605); anthranilate synthase component II: HU752_029600. Alternatively: Chorismate + L-Glutamine <=> Anthranilate + Pyruvate + L-Glutamate (R00986, EC 4.1.3.27). Catalysed by anthranilate synthase component I: trpE; anthranilate synthase component II: HU752_029600.
2. Anthranilate <=> N-(5-Phospho-D-ribosyl)anthranilate. N-(5-Phospho-D-ribosyl)anthranilate + Diphosphate <=> Anthranilate + 5-Phospho-alpha-D-ribose 1-diphosphate (R01073, EC 2.4.2.18). Catalysed by anthranilate phosphoribosyltransferase: trpD (HU752_029595).
3. N-(5-Phospho-D-ribosyl)anthranilate <=> 1-(2-Carboxyphenylamino)-1-deoxy-D-ribulose 5-phosphate (R03509, EC 5.3.1.24). Catalysed by phosphoribosylanthranilate isomerase: HU752_010970.
4. 1-(2-Carboxyphenylamino)-1-deoxy-D-ribulose 5-phosphate <=> Indoleglycerol phosphate. 1-(2-Carboxyphenylamino)-1-deoxy-D-ribulose 5-phosphate <=> Indoleglycerol phosphate + CO2 + H2O (R03508, EC 4.1.1.48). Catalysed by indole-3-glycerol phosphate synthase: trpC (HU752_029590).
5. Indoleglycerol phosphate <=> L-Tryptophan. L-Serine + Indoleglycerol phosphate <=> L-Tryptophan + D-Glyceraldehyde 3-phosphate + H2O (R02722, EC 4.2.1.20). Catalysed by tryptophan synthase alpha chain: trpA (HU752_001230); tryptophan synthase beta chain: trpB (HU752_001235).

## Ornithine biosynthesis, glutamate => ornithine (module M00028, complete in this genome)
1. L-Glutamate <=> N-Acetyl-L-glutamate. Acetyl-CoA + L-Glutamate <=> CoA + N-Acetyl-L-glutamate (R00259, EC 2.3.1.1). Catalysed by glutamate N-acetyltransferase / amino-acid N-acetyltransferase: argJ (HU752_008190); amino-acid N-acetyltransferase: argA (HU752_031130).
2. N-Acetyl-L-glutamate <=> N-Acetyl-L-glutamate 5-phosphate. ATP + N-Acetyl-L-glutamate <=> ADP + N-Acetyl-L-glutamate 5-phosphate (R02649, EC 2.7.2.8). Catalysed by acetylglutamate kinase: argB (HU752_000170).
3. N-Acetyl-L-glutamate 5-phosphate <=> N-Acetyl-L-glutamate 5-semialdehyde. N-Acetyl-L-glutamate 5-semialdehyde + Orthophosphate + NADP+ <=> N-Acetyl-L-glutamate 5-phosphate + NADPH + H+ (R03443, EC 1.2.1.38). Catalysed by N-acetyl-gamma-glutamyl-phosphate reductase: argC (HU752_029540).
4. N-Acetyl-L-glutamate 5-semialdehyde <=> N-Acetylornithine. N-Acetylornithine + 2-Oxoglutarate <=> N-Acetyl-L-glutamate 5-semialdehyde + L-Glutamate (R02283, EC 2.6.1.11). Catalysed by acetylornithine/N-succinyldiaminopimelate aminotransferase: HU752_006075, HU752_029835.
5. N-Acetylornithine <=> L-Ornithine. N-Acetylornithine + H2O <=> Acetate + L-Ornithine (R00669, EC 3.5.1.16). Catalysed by acetylornithine deacetylase: argE (HU752_015465), argE (HU752_031135). Alternatively: N-Acetylornithine + L-Glutamate <=> L-Ornithine + N-Acetyl-L-glutamate (R02282, EC 2.3.1.35). Catalysed by glutamate N-acetyltransferase / amino-acid N-acetyltransferase: argJ.

## Pyrimidine degradation, uracil => beta-alanine, thymine => 3-aminoisobutanoate (module M00046, complete in this genome)
1. Uracil <=> 5,6-Dihydrouracil. 5,6-Dihydrouracil + NAD+ <=> Uracil + NADH + H+ (R00977, EC 1.3.1.1). Catalysed by dihydropyrimidine dehydrogenase (NAD+) subunit PreT: HU752_018480; dihydropyrimidine dehydrogenase (NAD+) subunit PreA: preA (HU752_018485).
2. 5,6-Dihydrouracil <=> 3-Ureidopropionate. 5,6-Dihydrouracil + H2O <=> 3-Ureidopropionate (R02269, EC 3.5.2.2). Catalysed by dihydropyrimidinase: hydA (HU752_018475).
3. 3-Ureidopropionate <=> beta-Alanine. 3-Ureidopropionate + H2O <=> beta-Alanine + CO2 + Ammonia (R00905, EC 3.5.1.6). Catalysed by beta-ureidopropionase / N-carbamoyl-L-amino-acid hydrolase: HU752_016600, HU752_018465, HU752_021585.
4. New starting compound: Thymine <=> (R)-5,6-Dihydrothymine. (R)-5,6-Dihydrothymine + NAD+ <=> Thymine + NADH + H+ (R11026, EC 1.3.1.1). Catalysed by dihydropyrimidine dehydrogenase (NAD+) subunit PreT: HU752_018480; dihydropyrimidine dehydrogenase (NAD+) subunit PreA: preA.
5. (R)-5,6-Dihydrothymine <=> (R)-3-Ureidoisobutyrate. (R)-5,6-Dihydrothymine + H2O <=> (R)-3-Ureidoisobutyrate (R03055, EC 3.5.2.2). Catalysed by dihydropyrimidinase: hydA.
6. (R)-3-Ureidoisobutyrate <=> (R)-3-Amino-2-methylpropanoate. (R)-3-Ureidoisobutyrate + H2O <=> (R)-3-Amino-2-methylpropanoate + CO2 + Ammonia (R04666, EC 3.5.1.6). Catalysed by beta-ureidopropionase / N-carbamoyl-L-amino-acid hydrolase: HU752_016600, HU752_018465, HU752_021585.

## Threonine biosynthesis, aspartate => homoserine => threonine (module M00018, complete in this genome)
1. L-Aspartate <=> 4-Phospho-L-aspartate. Reaction R00480 (HU752_026030), as in step 1 of module M00016.
2. 4-Phospho-L-aspartate <=> L-Aspartate 4-semialdehyde. Reaction R02291 (asd), as in step 2 of module M00016.
3. L-Aspartate 4-semialdehyde <=> L-Homoserine. L-Homoserine + NAD+ <=> L-Aspartate 4-semialdehyde + NADH + H+ (R01773, EC 1.1.1.3). Catalysed by homoserine dehydrogenase: HU752_006575. Alternatively: L-Homoserine + NADP+ <=> L-Aspartate 4-semialdehyde + NADPH + H+ (R01775, EC 1.1.1.3). Catalysed by homoserine dehydrogenase: HU752_006575.
4. L-Homoserine <=> O-Phospho-L-homoserine. ATP + L-Homoserine <=> ADP + O-Phospho-L-homoserine (R01771, EC 2.7.1.39). Catalysed by homoserine kinase type II: HU752_001440.
5. O-Phospho-L-homoserine <=> L-Threonine. O-Phospho-L-homoserine + H2O <=> L-Threonine + Orthophosphate (R01466, EC 4.2.3.1). Catalysed by threonine synthase: thrC (HU752_006580).

## Adenine ribonucleotide degradation, AMP => Urate (module M00958, complete in this genome)
1. AMP <=> IMP. Reaction R00181. No gene is listed for this step.
2. IMP <=> Inosine. IMP + H2O <=> Inosine + Orthophosphate (R01126, EC 3.1.3.5, 3.1.3.-). Catalysed by 5'-nucleotidase: HU752_024980; 5'/3'-nucleotidase: surE (HU752_007060); GMP/IMP 5'-nucleotidase: yrfG (HU752_002410).
3. From the substrate of step 1: AMP <=> Adenosine. AMP + H2O <=> Adenosine + Orthophosphate (R00183, EC 3.1.3.5). Catalysed by 5'-nucleotidase: HU752_024980; 5'/3'-nucleotidase: surE.
4. Adenosine <=> Inosine. Adenosine + H2O <=> Inosine + Ammonia (R01560, EC 3.5.4.4). Catalysed by purine-nucleoside/S-methyl-5'-thioadenosine phosphorylase / adenosine deaminase: pgeF (HU752_005280), HU752_028325.
5. Inosine <=> Hypoxanthine. Inosine + Orthophosphate <=> Hypoxanthine + alpha-D-Ribose 1-phosphate (R01863, EC 2.4.2.1). Catalysed by purine-nucleoside/S-methyl-5'-thioadenosine phosphorylase / adenosine deaminase: pgeF, HU752_028325; purine/pyrimidine-nucleoside phosphorylase: HU752_023705.
6. Hypoxanthine <=> Xanthine. Hypoxanthine + NAD+ + H2O <=> Xanthine + NADH + H+ (R01768, EC 1.17.1.4). Catalysed by xanthine dehydrogenase small subunit: xdhA (HU752_009955); xanthine dehydrogenase large subunit: xdhB (HU752_009950).
7. Xanthine <=> Urate. Xanthine + NAD+ + H2O <=> Urate + NADH + H+ (R02103, EC 1.17.1.4). Catalysed by xanthine dehydrogenase small subunit: xdhA; xanthine dehydrogenase large subunit: xdhB.

## Guanine ribonucleotide biosynthesis, IMP => GDP,GTP (module M00050, complete in this genome)
1. IMP <=> Xanthosine 5'-phosphate. IMP + NAD+ + H2O <=> Xanthosine 5'-phosphate + NADH + H+ (R01130, EC 1.1.1.205). Catalysed by IMP dehydrogenase: guaB (HU752_027285).
2. Xanthosine 5'-phosphate <=> GMP. ATP + Xanthosine 5'-phosphate + Ammonia <=> AMP + Diphosphate + GMP (R01230, EC 6.3.5.2). Catalysed by GMP synthase (glutamine-hydrolysing): HU752_011650, guaA (HU752_027280). Alternatively: ATP + Xanthosine 5'-phosphate + L-Glutamine + H2O <=> AMP + Diphosphate + GMP + L-Glutamate (R01231, EC 6.3.5.2). Catalysed by GMP synthase (glutamine-hydrolysing): HU752_011650, guaA.
3. GMP <=> GDP. ATP + GMP <=> ADP + GDP (R00332, EC 2.7.4.8). Catalysed by guanylate kinase: gmk (HU752_000200).
4. GDP <=> GTP. ATP + GDP <=> ADP + GTP (R00330, EC 2.7.4.6). Catalysed by nucleoside-diphosphate kinase: ndk.

## Pyrimidine ribonucleotide biosynthesis, UMP => UDP/UTP,CDP/CTP (module M00052, complete in this genome)
1. UMP <=> UDP. ATP + UMP <=> ADP + UDP (R00158, EC 2.7.4.22). Catalysed by uridylate kinase: pyrH (HU752_006930).
2. UDP <=> UTP. ATP + UDP <=> ADP + UTP (R00156, EC 2.7.4.6). Catalysed by nucleoside-diphosphate kinase: ndk.
3. UTP <=> CTP. ATP + UTP + Ammonia <=> ADP + Orthophosphate + CTP (R00571, EC 6.3.4.2). Catalysed by CTP synthase: HU752_007010. Alternatively: ATP + UTP + L-Glutamine + H2O <=> ADP + Orthophosphate + CTP + L-Glutamate (R00573, EC 6.3.4.2). Catalysed by CTP synthase: HU752_007010.
4. CTP <=> CDP. ATP + CDP <=> ADP + CTP (R00570, EC 2.7.4.6). Catalysed by nucleoside-diphosphate kinase: ndk.

## Tyrosine degradation, tyrosine => homogentisate (module M00044, complete in this genome)
1. L-Tyrosine <=> 3-(4-Hydroxyphenyl)pyruvate. L-Tyrosine + 2-Oxoglutarate <=> 3-(4-Hydroxyphenyl)pyruvate + L-Glutamate (R00734, EC 2.6.1.1, 2.6.1.57, 2.6.1.9). Catalysed by aspartate aminotransferase: HU752_016725, HU752_022640; aspartate aminotransferase: HU752_008960; histidinol-phosphate aminotransferase: hisC, HU752_013920, HU752_030000; aromatic-amino-acid transaminase: HU752_010690, HU752_015335.
2. 3-(4-Hydroxyphenyl)pyruvate <=> Homogentisate. 3-(4-Hydroxyphenyl)pyruvate + Oxygen <=> Homogentisate + CO2 (R02521, EC 1.13.11.27). Catalysed by 4-hydroxyphenylpyruvate dioxygenase: hppD (HU752_017900).
3. Homogentisate <=> 4-Maleylacetoacetate. Homogentisate + Oxygen <=> 4-Maleylacetoacetate (R02519, EC 1.13.11.5). Catalysed by homogentisate 1,2-dioxygenase: hmgA (HU752_027680).
4. 4-Maleylacetoacetate <=> 4-Fumarylacetoacetate (R03181, EC 5.2.1.2). Catalysed by maleylacetoacetate isomerase: maiA (HU752_027670).
5. 4-Fumarylacetoacetate <=> Acetoacetate + Fumarate. Acetoacetate + Fumarate <=> 4-Fumarylacetoacetate + H2O (R01364, EC 3.7.1.2). Catalysed by fumarylacetoacetase: fahA (HU752_027675).

## Histidine degradation, histidine => N-formiminoglutamate => glutamate (module M00045, complete in this genome)
1. L-Histidine <=> Urocanate. L-Histidine <=> Urocanate + Ammonia (R01168, EC 4.3.1.3). Catalysed by histidine ammonia-lyase: HU752_002835, hutH (HU752_002840), HU752_003210.
2. Urocanate <=> 4-Imidazolone-5-propanoate. 4-Imidazolone-5-propanoate <=> Urocanate + H2O (R02914, EC 4.2.1.49). Catalysed by urocanate hydratase: hutU (HU752_002810).
